One subsystem of iCN718 strain model 470.3358, a genome-scale metabolic model of Acinetobacter baumannii strain 470.3358: 14 reactions and 16 genes.

- GTP C10H12N5O14P3 + H2O → 2-Amino-4-hydroxy-6-(erythro-1,2,3-trihydroxypropyl)dihydropteridine triphosphate + Formate + H+ in the cytosol. GTP cyclohydrolase I (EC 3.5.4.16), encoded by ABAYE1113.
- 2-Amino-4-hydroxy-6-(erythro-1,2,3-trihydroxypropyl)dihydropteridine triphosphate → 6-Pyruvoyl-5,6,7,8-tetrahydropterin + Inorganic triphosphate in the cytosol. 6-pyruvoyltetrahydropterin synthase (EC 4.2.3.12), encoded by ABAYE2067.
- 2-Amino-4-hydroxy-6-(erythro-1,2,3-trihydroxypropyl)dihydropteridine triphosphate + 3 H2O ⇌ Dihydroneopterin + 2 H+ + 3 Phosphate in the cytosol. Alkaline phosphatase  Dihydroneopterin (EC 3.1.3.1), encoded by ABAYE0811.
- Dihydroneopterin ⇌ 2 Amino 4 hydroxy 6 hydroxymethyl 7 8 dihydropteridine C7H9N5O2 + Glycolaldehyde in the cytosol. Dihydroneopterin aldolase, encoded by ABAYE1417.
- 2 Amino 4 hydroxy 6 hydroxymethyl 7 8 dihydropteridine C7H9N5O2 + ATP C10H12N5O13P3 → 2 Amino 4 hydroxy 6 hydroxymethyl 7 8 dihydropteridine diphosphate C7H8N5O8P2 + AMP C10H12N5O7P + H+ in the cytosol. 2-amino-4-hydroxy-6-hydroxymethyldihydropteridine diphosphokinase, encoded by ABAYE1418 or ABAYE3176.
- 2 Amino 4 hydroxy 6 hydroxymethyl 7 8 dihydropteridine diphosphate C7H8N5O8P2 + 4-Aminobenzoate → Dihydropteroate in the cytosol. DHPSSS, encoded by ABAYE0807 or ABAYE3568 or ABAYE3612 or ABAYE3616.
- ATP C10H12N5O13P3 + Dihydropteroate + L-Glutamate → ADP C10H12N5O10P2 + 7,8-Dihydrofolate + H+ + Phosphate in the cytosol. Dihydrofolate synthase (EC 6.3.2.12, 6.3.2.17), encoded by ABAYE0615.
- 2 Amino 4 hydroxy 6 hydroxymethyl 7 8 dihydropteridine C7H9N5O2 + 4-Aminobenzoate → Dihydropteroate + H2O in the cytosol. Dihydropteroate synthase, encoded by ABAYE0807 or ABAYE3568 or ABAYE3612 or ABAYE3616.
- Dihydroneopterin monophosphate + H2O → Dihydroneopterin + Phosphate in the cytosol. Dihydroneopterin monophosphate dephosphorylase (EC 3.6.1, 3.6.1.-), encoded by ABAYE3429.
- Chorismate + L-Glutamine → 4-amino-4-deoxychorismate + L-Glutamate in the cytosol. 4-amino-4-deoxychorismate synthase (EC 2.6.1.85), encoded by ABAYE0931.
- 4-amino-4-deoxychorismate → 4-Aminobenzoate + H+ + Pyruvate in the cytosol. 4-aminobenzoate synthase (EC 4.1.3.38), encoded by ABAYE3129.
- Folate + H+ + NADH → 7,8-Dihydrofolate + NAD+ in the cytosol. Dihydrofolate:NAD+ oxidoreductase (EC 1.5.1.3), encoded by ABAYE3315 or ABAYE3644.
- Folate + 2 H+ + 2 NADH → 2 NAD+ + 5,6,7,8-Tetrahydrofolate in the cytosol. 5,6,7,8-Tetrahydrofolate:NAD+ oxidoreductase (EC 1.5.1.3), encoded by ABAYE3315 or ABAYE3644.
- Folate + 2 H+ + 2 NADPH → 2 NADP+ + 5,6,7,8-Tetrahydrofolate in the cytosol. 5,6,7,8-Tetrahydrofolate:NADP+ oxidoreductase (EC 1.5.1.3), encoded by ABAYE3315 or ABAYE3644.

Genes: ABAYE1113, ABAYE3429, ABAYE1417, ABAYE1418, ABAYE3176, ABAYE3129, ABAYE0931, ABAYE0807, ABAYE3568, ABAYE3612, ABAYE3616, ABAYE0615, ABAYE3315, ABAYE3644, ABAYE2067, ABAYE0811

Subsystem: Folate biosynthesis